Starch and sucrose metabolism in an organism or community that the file does not name
Subsystem of model_aferrooxidans_tese (ruirnunes/MicrobialCommunity), a genome-scale metabolic model of an organism or community that the file does not name. It holds 6 reactions and 6 genes.

- D-Glucose 1-phosphate <=> D-Glucose 6-phosphate in the cytoplasmic. D-Glucose 1-phosphate <=> D-Glucose 6-phosphate (EC 5.4.2.2, 5.4.2.5), encoded by Afer_1768.
- D-Glucose 1-phosphate + UTP <=> Diphosphate + UDP-glucose in the cytoplasmic. UTP + D-Glucose 1-phosphate <=> Diphosphate + UDP-glucose (EC 2.7.7.64, 2.7.7.9), encoded by Afer_0487.
- alpha-D-Glucose 6-phosphate + UDP-glucose => UDP + alpha,alpha'-Trehalose 6-phosphate in the cytoplasmic. UDP-glucose + alpha-D-Glucose 6-phosphate => UDP + alpha,alpha'-Trehalose 6-phosphate (EC 2.4.1.15), encoded by Afer_1849.
- alpha,alpha'-Trehalose 6-phosphate + H2O => alpha,alpha-Trehalose + Orthophosphate in the cytoplasmic. alpha,alpha'-Trehalose 6-phosphate + H2O => alpha,alpha-Trehalose + Orthophosphate (EC 3.1.3.12), encoded by Afer_1850.
- alpha,alpha-Trehalose + H2O => 2 D-Glucose in the cytoplasmic. alpha,alpha-Trehalose + H2O => 2 D-Glucose (EC 3.2.1.28), encoded by Afer_0495.
- D-Glucose + ATP => ADP + D-Glucose 6-phosphate in the cytoplasmic. ATP + D-Glucose => ADP + D-Glucose 6-phosphate (EC 2.7.1.2, 2.7.1.1), encoded by Afer_0497.

Genes: Afer_0495, Afer_1768, Afer_1850, Afer_0497, Afer_1849, Afer_0487